One subsystem of W289_S348.asm1 (Gibbons-Lab/2023_cdiff_venturelli), a genome-scale metabolic model of an organism or community that the file does not name: 6 reactions and 16 genes.
The model file names no subsystems; reactions are grouped by the subsystem or pathway that their identifiers have in BiGG, VMH, KEGG or MetaCyc, so a group may be only a fragment of its pathway.

1. Alanine racemase, EC 5.1.1.1
   L-Alanine ⇌ D-Alanine  (cytosol)
   Genes: W289_S348_k141_33_49 or W289_S348_k141_34_101 or W289_S348_k141_44_7 or W289_S348_k141_60_29 or W289_S348_k141_66_84 or W289_S348_k141_67_33
   Rhea 20249, 20250; KEGG R00401; MetaNetX MNXR95693

2. Aspartate racemase, EC 5.1.1.13
   D-Aspartate ⇌ L-Aspartate  (cytosol)
   Genes: W289_S348_k141_42_186
   Rhea 14973, 14974; KEGG R00491; MetaNetX MNXR96097

3. Asparagine synthase (glutamine-hydrolysing), EC 6.3.5.4
   L-Aspartate + ATP + L-Glutamine + H2O → AMP + L-Asparagine + L-Glutamate + H+ + Diphosphate  (cytosol)
   Genes: W289_S348_k141_44_101 or W289_S348_k141_44_3 or W289_S348_k141_66_44
   Rhea 12228, 12229; KEGG R00578; MetaNetX MNXR96059

4. L-asparaginase, EC 3.5.1.1, 3.5.1.38, 3.5.5.4
   L-Asparagine + H2O → L-Aspartate + Ammonium  (cytosol)
   Genes: W289_S348_k141_44_101 or W289_S348_k141_44_3 or W289_S348_k141_66_44
   Rhea 21016, 21017; KEGG R00485; MetaNetX MNXR96056

5. Asparagine synthetase, EC 6.3.1.1, 6.3.5.4
   L-Aspartate + ATP + Ammonium → AMP + L-Asparagine + H+ + Diphosphate  (cytosol)
   Genes: W289_S348_k141_34_25
   Rhea 11372, 11373; KEGG R00483; MetaNetX MNXR96060

6. Aspartate transaminase, EC 2.6.1.1
   2-Oxoglutarate + L-Aspartate ⇌ L-Glutamate + Oxaloacetate  (cytosol)
   Genes: W289_S348_k141_34_209 or W289_S348_k141_34_346 or W289_S348_k141_41_1 or W289_S348_k141_60_21 or W289_S348_k141_6_286
   Rhea 21824, 21825; KEGG R00355; MetaNetX MNXR96079

Genes: W289_S348_k141_33_49, W289_S348_k141_34_101, W289_S348_k141_44_7, W289_S348_k141_60_29, W289_S348_k141_66_84, W289_S348_k141_67_33, W289_S348_k141_44_101, W289_S348_k141_44_3, W289_S348_k141_66_44, W289_S348_k141_34_25, W289_S348_k141_42_186, W289_S348_k141_34_209, W289_S348_k141_34_346, W289_S348_k141_41_1, W289_S348_k141_60_21, W289_S348_k141_6_286

Subsystem: Alanine and Aspartate Metabolism